One subsystem of SRR9206212.asm1 (Gibbons-Lab/2021_microbiome_course_data), a genome-scale metabolic model of an organism or community that the file does not name: 5 reactions and 1 gene.
The model file names no subsystems; reactions are grouped by the subsystem or pathway that their identifiers have in BiGG, VMH, KEGG or MetaCyc, so a group may be only a fragment of its pathway.

- Acetamide [extracellular space] => Acetamide [cytosol]. Acetamide transport, extracellular, no gene assigned.
- Biotin [cytosol] <=> Biotin [extracellular space]. Release of biotin across the basolatral membrane, no gene assigned.
- Hydroxylamine [extracellular space] => Hydroxylamine [cytosol]. HAMt, no gene assigned.
- Isobutanol [cytosol] => Isobutanol [extracellular space]. IBTOLt, no gene assigned.
- Phosphate [cytosol] => Phosphate [extracellular space]. Inorganic phosphate exchange, diffusion, encoded by k79_742_62.

Subsystem: Transport of unknown mechanism